One subsystem of Gut microbiome atlas model msp_1639, a genome-scale metabolic model of Desulfovibrio sp. An276 (metagenomic species pangenome msp_1639): 16 reactions.
The model file names no subsystems; reactions are grouped by the subsystem or pathway that their identifiers have in BiGG, VMH, KEGG or MetaCyc, so a group may be only a fragment of its pathway.

reaction | equation | compartment | EC | gene rule | PMID
Hexosaminidase | H2O + Chitobiose → 2 N-Acetyl-D-glucosamine | cytosol | 3.2.1.52 | - | -
N-Acetylneuraminate pyruvate-lyase (pyruvate-phosphorylating) | H2O + Phosphoenolpyruvate + N-Acetyl-D-mannosamine → Phosphate + H+ + Neu5Ac | cytosol | 2.5.1.56, 4.1.3.19 | - | -
CTP:N-acylneuraminate cytidylyltransferase | CTP + Neu5Ac → PPi + CMP-N-acetylneuraminate | cytosol | 2.7.7.43 | - | -
D-Glucosamine 1-phosphate 1,6-phosphomutase | D-Glucosamine1-phosphate ⇌ D-Glucosamine phosphate | cytosol | 5.4.2.10, 5.4.2.2 | - | -
CDPglucose 4,6-hydro-lyase | CDP-glucose → H2O + CDP-4-dehydro-6-deoxy-D-glucose | cytosol | 4.2.1.45 | - | -
CTP:N-acylneuraminate cytidylyltransferase | CTP + NeuNGc → PPi + CMP-NeuNGc | cytosol | 2.7.7.43 | - | -
N-Acetylneuraminate 9-phosphate pyruvate-lyase | H2O + Phosphoenolpyruvate + N-Acetylmannosamine 6-phosphate → Phosphate + H+ + N-Acetylneuraminate 9-phosphate | cytosol | 2.5.1.56, 2.5.1.57 | - | -
Acetyl-CoA:D-glucosamine-1-phosphate N-acetyltransferase | Acetyl-CoA + D-Glucosamine1-phosphate → CoA + H+ + N-Acetyl-D-glucosamine1-phosphate | cytosol | 2.3.1.157, 2.3.1.4 | - | -
UTP:N-acetyl-alpha-D-glucosamine-1-phosphate uridylyltransferase | UTP + N-Acetyl-D-glucosamine1-phosphate ⇌ PPi + UDP-N-acetylglucosamine | cytosol | 2.7.7.23 | - | -
UDP-N-acetyl-D-glucosamine 4-epimerase | UDP-N-acetylglucosamine ⇌ UDP-N-acetyl-D-galactosamine | cytosol | 5.1.3.7 | - | -
rxn04703 | H2O + 2 NAD + UDP-N-acetyl-D-galactosamine → 2 NADH + 3 H+ + UDP-N-acetyl-D-galactosaminuronic acid | cytosol | 1.1.1.- | - | -
Phosphoenolpyruvate:UDP-N-acetyl-D-glucosamine | UDP-N-acetylglucosamine + Phosphoenolpyruvate ⇌ Phosphate + H+ + UDP-N-acetylglucosamine enolpyruvate | cytosol | 2.5.1.7 | - | -
UDP-N-acetylmuramate:NADP+ oxidoreductase | NADH + H+ + UDP-N-acetylglucosamine enolpyruvate → NAD + UDP-MurNAc | cytosol | 1.1.1.158 | - | -
UDP-N-acetylmuramate:NADP+ oxidoreductase | NADPH + H+ + UDP-N-acetylglucosamine enolpyruvate → NADP + UDP-MurNAc | cytosol | 1.1.1.158 | - | -
rxn07474 | 2-Oxoglutarate + UDP-L-Ara4N → L-Glutamate + UDP-L-Ara4O | cytosol | 2.6.1.- | - | -
N-acetylmuramate 6-phosphate hydrolase | H2O + MurNAc 6-phosphate → D-Lactate + N-Acetyl-D-glucosamine 6-phosphate | cytosol | 4.2.1.126 | - | -

Subsystem: Amino sugar and nucleotide sugar metabolism